One subsystem of test_model (Toepfer-Lab/cobramod), a genome-scale metabolic model of Escherichia coli str. K-12 substr. MG1655: 3 reactions and 11 genes.
The model file names no subsystems; reactions are grouped by the subsystem or pathway that their identifiers have in BiGG, VMH, KEGG or MetaCyc, so a group may be only a fragment of its pathway.

1. pyruvate kinase
   H+ + ADP + Phosphoenolpyruvate => Pyruvate + ATP  (cytosol)
   Genes: pykA [EG10803] or pykF [EG10804]

2. pyruvate formate-lyase
   Pyruvate + CoA => formate + Acetyl-CoA  (cytosol)
   Genes: tdcE [G7627] or pflB [EG10701]

3. formate hydrogenlyase complex
   H+ + formate => H2 + CO2  (cytosol)
   Genes: fdhF [EG10285] or hycE [EG10478] or hycB [EG10475] or hycG [EG10480] or hycF [EG10479] or hycC [EG10476] or hycD [EG10477]

Genes: pykA, pykF, tdcE, pflB, fdhF, hycE, hycB, hycG, hycF, hycC, hycD

Subsystem: G test group